Glycine, serine, alanine, and threonine metabolism in Helicobacter pylori HP116Bi
Subsystem of AGORA2 Helicobacter pylori HP116Bi, a genome-scale metabolic model of Helicobacter pylori HP116Bi, version 2.01. It holds 15 reactions and 18 genes.
Reactions are grouped by the subsystem they have in other AGORA2 strains.

- O-Acetyl-L-serine + Pyrazole ⇌ Acetate + beta-Pyrazol-1-ylalanine + H+ in the cytoplasm. O3-acetyl-L-serine:pyrazole 1-(2-amino-2-carboxyethyl)transferase, encoded by WP_001981329.1.
- L-2-amino-3-oxobutanoic acid + H+ → ammonioacetone + CO2 in the cytoplasm. L-2-amino-3-oxobutanoate decarboxylation (spontaneous) (EC 1.1.1.381), encoded by HMPREF1437_RS05375.
- L-aspartate + ATP → 4-Phospho-L-aspartate + ADP in the cytoplasm. aspartate kinase, irreversible, encoded by 1159065.3.1430.peg.
- L-Aspartate 4-semialdehyde + NADP+ + phosphate ⇌ 4-Phospho-L-aspartate + H+ + NADPH in the cytoplasm. aspartate-semialdehyde dehydrogenase (EC 1.2.1.11), encoded by 1159065.3.1467_2.peg.
- Choline + NAD+ → betaine aldehyde + H+ + NADH in the cytoplasm. choline dehydrogenase (EC 1.1.1.-, 1.1.1.1), encoded by HMPREF1437_RS10360 or WP_025450362.1 or HMPREF1437_RS03940 or WP_025450515.1.
- L-homoserine + NAD+ ⇌ L-Aspartate 4-semialdehyde + H+ + NADH in the cytoplasm. homoserine dehydrogenase (NADH) (EC 1.1.1.3), encoded by 1159065.3.348.peg.
- L-homoserine + NADP+ ⇌ L-Aspartate 4-semialdehyde + H+ + NADPH in the cytoplasm. homoserine dehydrogenase (NADPH) (EC 1.1.1.3), encoded by 1159065.3.348.peg.
- ATP + L-homoserine → ADP + H+ + O-phosphonato-L-homoserine(2-) in the cytoplasm. homoserine kinase (EC 2.7.1.39), encoded by 1159065.3.1143_6.peg.
- H2O + O-phosphonato-L-homoserine(2-) → phosphate + L-threonine in the cytoplasm. Threonine Synthase (EC 4.2.3.1), encoded by 1159065.3.502.peg.
- H2O + H+ + O-Carbamoyl-L-serine ⇌ CO2 + 2 Ammonium + Pyruvate in the cytoplasm. O-carbamoyl-L-serine ammonia-lyase (decarboxylating; pyruvate-forming), encoded by WP_001981562.1.
- 3-Phospho-D-glycerate + NAD+ ⇌ 3-phosphonatooxypyruvate(3-) + H+ + NADH in the cytoplasm. 3-Phospho-D-glycerateNAD+ 2-oxidoreductase (EC 1.1.1.95), encoded by 1159065.3.33.peg or 1159065.3.500.peg.
- 3-phosphonatooxypyruvate(3-) + L-glutamate → 2-Oxoglutarate + O-Phospho-L-serine in the cytoplasm. Phosphoserine Transaminase (EC 2.6.1.52), encoded by 1159065.3.982_2.peg.
- H2O + O-Phospho-L-serine → phosphate + L-serine in the cytoplasm. Phosphoserine Phosphatase (L-Serine) (EC 3.1.3.3), encoded by 1159065.3.123_4.peg.
- Hydrogen sulfide + L-serine → L-cysteine + H2O in the cytoplasm. L-Serine hydro-lyase (adding homocysteine), encoded by HMPREF1437_RS06825.
- L-serine + 5,6,7,8-Tetrahydrofolate ⇌ Glycine + H2O + 5,10-Methylenetetrahydrofolate in the cytoplasm. Glycine Hydroxymethyltransferase, Reversible (EC 2.1.2.1), encoded by 1159065.3.687.peg.

Genes: WP_001981329.1, HMPREF1437_RS05375, 1159065.3.1467_2.peg, 1159065.3.1430.peg, HMPREF1437_RS10360, WP_025450362.1, HMPREF1437_RS03940, WP_025450515.1, HMPREF1437_RS06825, 1159065.3.687.peg, 1159065.3.348.peg, 1159065.3.1143_6.peg, WP_001981562.1, 1159065.3.33.peg, 1159065.3.500.peg, 1159065.3.982_2.peg, 1159065.3.123_4.peg, 1159065.3.502.peg